Model Exported from COBRA Toolbox (jzavorskas/GCB_Diatom): Cysteine and methionine metabolism
Organism: an organism or community that the file does not name
38 reactions and 23 genes.

reaction | equation | compartment | EC | gene rule | PMID
rxn00141__vc: S-Adenosyl-L-homocysteine hydrolase | H2O + S-Adenosyl-homocysteine => Homocysteine + Adenosine | vegetative cytoplasm | 3.3.1.1 | A3776_RS07015 | -
rxn00693__vc: 5-Methyltetrahydrofolate:L-homocysteine S-methyltransferase | Homocysteine + 5-Methyltetrahydrofolate => L-Methionine + Tetrahydrofolate | vegetative cytoplasm | 2.1.1.13 | A3776_RS21990 | -
rxn00126__vc: ATP:L-methionine S-adenosyltransferase | H2O + ATP + L-Methionine => Phosphate + PPi + S-Adenosyl-L-methionine + H+ | vegetative cytoplasm | 2.5.1.6 | A3776_RS06690 or A3776_RS11945 | -
rxn06077__vc: L-methionine:oxidized-thioredoxin S-oxidoreductase | H2O + L-Methionine + trdox <=> L-Methionine S-oxide + trdrd | vegetative cytoplasm | 1.8.4.13, 1.8.4.14 | A3776_RS06465 | -
rxn00423__vc: acetyl-CoA:L-serine O-acetyltransferase | Acetyl-CoA + L-Serine => CoA + O-Acetyl-L-serine | vegetative cytoplasm | 2.3.1.30 | A3776_RS19045 or A3776_RS22315 | -
rxn00649__vc: O3-acetyl-L-serine:hydrogen-sulfide 2-amino-2-carboxyethyltransferase | H2S + O-Acetyl-L-serine => Acetate + L-Cysteine | vegetative cytoplasm | 2.5.1.47, 2.5.1.65 | A3776_RS05865 or A3776_RS10235 or A3776_RS13825 or A3776_RS21735 | -
rxn00646__vc: L-Glutamate:L-cysteine gamma-ligase (ADP-forming) | ATP + L-Glutamate + L-Cysteine => ADP + Phosphate + H+ + gamma-Glutamylcysteine | vegetative cytoplasm | 6.3.2.2 | A3776_RS12140 or A3776_RS22175 | -
rxn00351__vc: gamma-L-Glutamyl-L-cysteine:glycine ligase (ADP-forming) | ATP + Glycine + gamma-Glutamylcysteine => ADP + Phosphate + GSH + H+ | vegetative cytoplasm | 6.3.2.3 | A3776_RS21000 | -
rxn00738__vc: 1-aminocyclopropane-1-carboxylate aminohydrolase (isomerizing) | H2O + 1-Aminocyclopropane-1-carboxylate => NH3 + 2-Oxobutyrate | vegetative cytoplasm | 3.5.99.7, 4.1.99.4- | A3776_RS18500 | -
rxn00950__vc: Cystathionine L-homocysteine-lyase (deaminating) | H2O + Cystathionine => NH3 + Pyruvate + Homocysteine | vegetative cytoplasm | 4.4.1.8 | A3776_RS15040 | -
rxn32855__vc: 3-mercaptopyruvate sulfurtransferase | Mercaptopyruvate + Blausaeure <=> Pyruvate + H+ + Thiocyanate | vegetative cytoplasm | 2.8.1.2 | A3776_RS10065 or A3776_RS12720 | -
rxn01022__vc: S-methyl-5'-thioadenosine:phosphate S-methyl-5-thio-alpha-D-ribosyl-transferase | Phosphate + 5-Methylthioadenosine => Adenine + methylthioribose-1-phosphate | vegetative cytoplasm | 2.4.2.28 | A3776_RS22845 | -
rxn03057__vc: 5-Methylthio-5-deoxy-D-ribose-1-phosphate ketol-isomerase | methylthioribose-1-phosphate => methylthioribulose-1-phosphate | vegetative cytoplasm | 5.3.1.23 | A3776_RS04005 | -
rxn01303__vc: Acetyl-CoA:L-homoserine O-acetyltransferase | Acetyl-CoA + L-Homoserine => CoA + O-Acetyl-L-homoserine | vegetative cytoplasm | 2.3.1.31 | A3776_RS19390 | -
rxn00952__vc: O-acetyl-L-homoserine:hydrogen sulfide S-(3-amino-3-carboxypropyl)transferase | H2S + O-Acetyl-L-homoserine => Acetate + Homocysteine | vegetative cytoplasm | 2.5.1.49, 4.2.99.10 | A3776_RS05865 or A3776_RS10235 or A3776_RS13825 or A3776_RS21735 | -
rxn05092__vc: 1,2-dihydroxy-5-(methylthio)pent-1-en-3-one:oxygen oxidoreductase (formate-forming) | O2 + 1,2-dihydroxy-3-keto-5-methylthiopentene => Formate + 2 H+ + 4-methylthio 2-oxobutyrate | vegetative cytoplasm | 1.13.11.54 | A3776_RS16335 | -
rxn15166__vc: L-cystathionine L-homocysteine-lyase (deaminating; pyruvate-forming) | H2O + (2R)-2-azaniumyl-4-{[(2R)-2-azaniumyl-2-carboxylatoethyl]sulfanyl}butanoate => NH3 + Pyruvate + Homocysteine | vegetative cytoplasm | 4.4.1.8 | A3776_RS15040 | -
rxn00141__hc: S-Adenosyl-L-homocysteine hydrolase | H2O + S-Adenosyl-homocysteine => Homocysteine + Adenosine | heterocyst cytoplasm | 3.3.1.1 | A3776_RS07015 | -
rxn00693__hc: 5-Methyltetrahydrofolate:L-homocysteine S-methyltransferase | Homocysteine + 5-Methyltetrahydrofolate => L-Methionine + Tetrahydrofolate | heterocyst cytoplasm | 2.1.1.13 | A3776_RS21990 | -
rxn00126__hc: ATP:L-methionine S-adenosyltransferase | H2O + ATP + L-Methionine => Phosphate + H+ + PPi + S-Adenosyl-L-methionine | heterocyst cytoplasm | 2.5.1.6 | A3776_RS06690 or A3776_RS11945 | -
rxn06077__hc: L-methionine:oxidized-thioredoxin S-oxidoreductase | H2O + L-Methionine + trdox <=> trdrd + L-Methionine S-oxide | heterocyst cytoplasm | 1.8.4.13, 1.8.4.14 | A3776_RS06465 | -
rxn00423__hc: acetyl-CoA:L-serine O-acetyltransferase | L-Serine + Acetyl-CoA => CoA + O-Acetyl-L-serine | heterocyst cytoplasm | 2.3.1.30 | A3776_RS19045 or A3776_RS22315 | -
rxn00649__hc: O3-acetyl-L-serine:hydrogen-sulfide 2-amino-2-carboxyethyltransferase | O-Acetyl-L-serine + H2S => Acetate + L-Cysteine | heterocyst cytoplasm | 2.5.1.47, 2.5.1.65 | A3776_RS05865 or A3776_RS10235 or A3776_RS13825 or A3776_RS21735 | -
rxn00646__hc: L-Glutamate:L-cysteine gamma-ligase (ADP-forming) | ATP + L-Glutamate + L-Cysteine => ADP + Phosphate + H+ + gamma-Glutamylcysteine | heterocyst cytoplasm | 6.3.2.2 | A3776_RS12140 or A3776_RS22175 | -
rxn00351__hc: gamma-L-Glutamyl-L-cysteine:glycine ligase (ADP-forming) | ATP + Glycine + gamma-Glutamylcysteine => ADP + Phosphate + H+ + GSH | heterocyst cytoplasm | 6.3.2.3 | A3776_RS21000 | -
rxn00738__hc: 1-aminocyclopropane-1-carboxylate aminohydrolase (isomerizing) | H2O + 1-Aminocyclopropane-1-carboxylate => NH3 + 2-Oxobutyrate | heterocyst cytoplasm | 3.5.99.7, 4.1.99.4- | A3776_RS18500 | -
rxn00950__hc: Cystathionine L-homocysteine-lyase (deaminating) | H2O + Cystathionine => Pyruvate + NH3 + Homocysteine | heterocyst cytoplasm | 4.4.1.8 | A3776_RS15040 | -
rxn32855__hc: 3-mercaptopyruvate sulfurtransferase | Mercaptopyruvate + Blausaeure <=> H+ + Pyruvate + Thiocyanate | heterocyst cytoplasm | 2.8.1.2 | A3776_RS10065 or A3776_RS12720 | -
rxn01022__hc: S-methyl-5'-thioadenosine:phosphate S-methyl-5-thio-alpha-D-ribosyl-transferase | Phosphate + 5-Methylthioadenosine => Adenine + methylthioribose-1-phosphate | heterocyst cytoplasm | 2.4.2.28 | A3776_RS22845 | -
rxn03057__hc: 5-Methylthio-5-deoxy-D-ribose-1-phosphate ketol-isomerase | methylthioribose-1-phosphate => methylthioribulose-1-phosphate | heterocyst cytoplasm | 5.3.1.23 | A3776_RS04005 | -
rxn01303__hc: Acetyl-CoA:L-homoserine O-acetyltransferase | Acetyl-CoA + L-Homoserine => CoA + O-Acetyl-L-homoserine | heterocyst cytoplasm | 2.3.1.31 | A3776_RS19390 | -
rxn00952__hc: O-acetyl-L-homoserine:hydrogen sulfide S-(3-amino-3-carboxypropyl)transferase | H2S + O-Acetyl-L-homoserine => Homocysteine + Acetate | heterocyst cytoplasm | 2.5.1.49, 4.2.99.10 | A3776_RS05865 or A3776_RS10235 or A3776_RS13825 or A3776_RS21735 | -
rxn05092__hc: 1,2-dihydroxy-5-(methylthio)pent-1-en-3-one:oxygen oxidoreductase (formate-forming) | O2 + 1,2-dihydroxy-3-keto-5-methylthiopentene => 2 H+ + Formate + 4-methylthio 2-oxobutyrate | heterocyst cytoplasm | 1.13.11.54 | A3776_RS16335 | -
rxn15166__hc: L-cystathionine L-homocysteine-lyase (deaminating; pyruvate-forming) | H2O + (2R)-2-azaniumyl-4-{[(2R)-2-azaniumyl-2-carboxylatoethyl]sulfanyl}butanoate => Pyruvate + NH3 + Homocysteine | heterocyst cytoplasm | 4.4.1.8 | A3776_RS15040 | -
rxn00903__vc: L-Valine:2-oxoglutarate aminotransferase | L-Glutamate + 3-Methyl-2-oxobutanoate => 2-Oxoglutarate + L-Valine | vegetative cytoplasm | 2.6.1.42, 2.6.1.6 | A3776_RS12100 | -
rxn01575__vc: L-Isoleucine:2-oxoglutarate aminotransferase | 2-Oxoglutarate + L-Isoleucine <=> L-Glutamate + 3MOP | vegetative cytoplasm | 2.6.1.42 | A3776_RS12100 | -
rxn00903__hc: L-Valine:2-oxoglutarate aminotransferase | L-Glutamate + 3-Methyl-2-oxobutanoate => 2-Oxoglutarate + L-Valine | heterocyst cytoplasm | 2.6.1.42, 2.6.1.6 | A3776_RS12100 | -
rxn01575__hc: L-Isoleucine:2-oxoglutarate aminotransferase | 2-Oxoglutarate + L-Isoleucine <=> L-Glutamate + 3MOP | heterocyst cytoplasm | 2.6.1.42 | A3776_RS12100 | -